AGORA 1.03 Serratia liquefaciens ATCC 27592: Glyoxylate and dicarboxylate metabolism
Organism: Serratia liquefaciens ATCC 27592
13 reactions and 22 genes.

- Formate + NAD+ => CO2 + NADH in the cytosol. Formate Dehydrogenase (EC 1.2.1.2), encoded by g.210587.CDS.2166 or (g.210587.CDS.194 or g.210587.CDS.584 or g.210587.CDS.470) or g.210587.CDS.147 or g.210587.CDS.67 or g.210587.CDS.733.
- CO2 + glycolaldehyde => H+ + 3-hydroxypyruvate in the cytosol. Glycoaldehyde:CO2 ligase, encoded by g.210587.CDS.1759.
- 3-hydroxypyruvate <=> 2-Hydroxy-3-oxopropanoate in the cytosol. hydroxypyruvate isomerase (EC 5.3.1.22), encoded by g.210587.CDS.2529 or g.210587.CDS.1319.
- 2-Hydroxy-3-oxopropanoate + H+ + NADH <=> D-glycerate + NAD+ in the cytosol. tartronate semialdehyde reductase (EC 1.1.1, 1.1.1.60), encoded by g.210587.CDS.897 or g.210587.CDS.897.
- ATP + D-glycerate => D-Glycerate 2-phosphate + ADP + H+ in the cytosol. Glycerate Kinase (EC 2.7.1.165, 2.7.1.31), encoded by g.210587.CDS.2004 or g.210587.CDS.2450.
- H+ + L-tartrate <=> CO2 + D-glycerate in the cytosol. (R,R)-tartrate carboxy-lyase (D-glycerate-forming), encoded by (g.210587.CDS.4002 and g.210587.CDS.4002) or g.210587.CDS.1847.
- 2-Hydroxy-3-oxopropanoate + H+ + NADPH => D-glycerate + NADP+ in the cytosol. tartronate semialdehyde reductase, NADP, encoded by g.210587.CDS.897 or g.210587.CDS.897.
- Oxidized ferredoxin + 2 L-glutamate(1-) <=> 2-Oxoglutarate + Reduced ferredoxin + L-glutamine in the cytosol. glu-L[c]:ferredoxin oxidoreductase (transaminating), encoded by g.210587.CDS.1501.
- CoA + H+ + (S)-malate(2-) <=> Acetyl-CoA + glyoxylate + H2O in the cytosol. Glyoxylate synthase, reversible, encoded by g.210587.CDS.4832.
- glyoxylate + H2O + NAD+ => 2 H+ + NADH + oxalate(2-) in the cytosol. Glyoxylate Oxidase, encoded by g.210587.CDS.2797 or g.210587.CDS.4521 or g.210587.CDS.2808 or g.210587.CDS.2721.
- 2-phosphonatoglycolate(3-) + H2O => glycolate + phosphate in the cytosol. Phosphoglycolate Phosphatase (EC 3.1.3.18), encoded by g.210587.CDS.4404.
- NAD+ + L-tartrate <=> H+ + NADH + Oxaloglycolate in the cytosol. tartrate dehydrogenase (EC 1.1.1.93), encoded by (g.210587.CDS.4002 and g.210587.CDS.4002) or g.210587.CDS.4002.
- NAD+ + meso-Tartrate <=> H+ + NADH + Oxaloglycolate in the cytosol. meso-Tartaric acid:NAD+ oxidoreductase (EC 1.1.1.93), encoded by (g.210587.CDS.4002 and g.210587.CDS.4002) or g.210587.CDS.4002.

Genes: g.210587.CDS.2166, g.210587.CDS.194, g.210587.CDS.584, g.210587.CDS.470, g.210587.CDS.147, g.210587.CDS.67, g.210587.CDS.733, g.210587.CDS.1759, g.210587.CDS.1501, g.210587.CDS.2797, g.210587.CDS.4521, g.210587.CDS.2808, g.210587.CDS.2721, g.210587.CDS.4832, g.210587.CDS.2004, g.210587.CDS.2450, g.210587.CDS.2529, g.210587.CDS.1319, g.210587.CDS.4404, g.210587.CDS.4002, g.210587.CDS.1847, g.210587.CDS.897